Cardiolipin Biosynthesis CL(22:5(4Z,7Z,10Z,13Z,16Z)/22:6(4Z,7Z,10Z,13Z,16Z,19Z)/22:6(4Z,7Z,10Z,13Z,16Z,19Z)/14:0) (SMP0344583)

Organism: Mus musculus
Category: Metabolite Pathway / Metabolic

Reactions among these elements
1. Dihydroxyacetone phosphate + NADH => Glycerol 3-phosphate + NAD; catalysed by Glycerol-3-phosphate dehydrogenase [NAD(+)], cytoplasmic (Gpd1)
2. Osbondoyl-CoA + Glycerol 3-phosphate => Coenzyme A + LysoPA(22:5(4Z,7Z,10Z,13Z,16Z)/0:0); catalysed by Glycerol-3-phosphate acyltransferase (Gpam)
3. LysoPA(22:5(4Z,7Z,10Z,13Z,16Z)/0:0) + Docosahexaenoyl-CoA => PA(22:5(4Z,7Z,10Z,13Z,16Z)/22:6(4Z,7Z,10Z,13Z,16Z,19Z)) + Coenzyme A; catalysed by 1-Acyl-sn-glycerol-3-phosphate acyltransferase epsilon (Agpat5)
4. Cytidine triphosphate + PA(22:5(4Z,7Z,10Z,13Z,16Z)/22:6(4Z,7Z,10Z,13Z,16Z,19Z)) => Pyrophosphate + CDP-DG(22:5(4Z,7Z,10Z,13Z,16Z)/22:6(4Z,7Z,10Z,13Z,16Z,19Z)); catalysed by Phosphatidate cytidylyltransferase 2 (Cds2)
5. CDP-DG(22:5(4Z,7Z,10Z,13Z,16Z)/22:6(4Z,7Z,10Z,13Z,16Z,19Z)) + Glycerol 3-phosphate => PGP(22:5(4Z,7Z,10Z,13Z,16Z)/22:6(4Z,7Z,10Z,13Z,16Z,19Z)) + Cytidine monophosphate; catalysed by CDP-diacylglycerol--glycerol-3-phosphate 3-phosphatidyltransferase, mitochondrial (Pgs1)

Proteins
Glycerol-3-phosphate dehydrogenase [NAD(+)], cytoplasmic (Gpd1, P13707); Glycerol-3-phosphate dehydrogenase [NAD(+)], cytoplasmic (Gpd1, Q5DTS5); 1-Acyl-sn-glycerol-3-phosphate acyltransferase epsilon (Agpat5, Q9D1E8); 1-acyl-sn-glycerol-3-phosphate acyltransferase epsilon (Agpat5, Q8CGN6); Phosphatidate cytidylyltransferase 2 (Cds2, Q99L43); Phosphatidate cytidylyltransferase 2 (Cds2, Q6NSU1); CDP-diacylglycerol--glycerol-3-phosphate 3-phosphatidyltransferase, mitochondrial (Pgs1, Q8BHF7); CDP-diacylglycerol--glycerol-3-phosphate 3-phosphatidyltransferase, mitochondrial (Pgs1, Q8R4R7); Phosphatidylglycerophosphatase and protein-tyrosine phosphatase 1 (Ptpmt1, Q66GT5); Phosphatidylglycerophosphatase and protein-tyrosine phosphatase 1 (Ptpmt1, Q9D622); Glycerol-3-phosphate acyltransferase; Cardiolipin synthase

Genes in the diagram
Gpam, Crls1

Metabolites
CDP-DG(22:5(4Z,7Z,10Z,13Z,16Z)/22:6(4Z,7Z,10Z,13Z,16Z,19Z)); Coenzyme A; Cytidine monophosphate; Cytidine triphosphate; Dihydroxyacetone phosphate; Docosahexaenoyl-CoA; Glycerol 3-phosphate; Hydrogen Ion; LysoPA(22:5(4Z,7Z,10Z,13Z,16Z)/0:0); NAD; NADH; Osbondoyl-CoA; PA(22:5(4Z,7Z,10Z,13Z,16Z)/22:6(4Z,7Z,10Z,13Z,16Z,19Z)); PG(16:0/16:0); PGP(22:5(4Z,7Z,10Z,13Z,16Z)/22:6(4Z,7Z,10Z,13Z,16Z,19Z)); Phosphate; Pyrophosphate; Water

Summary
Cardiolipin (CL) is an important component of the inner mitochondrial membrane where it constitutes about 20% of the total lipid composition. It is essential for the optimal function of numerous enzymes that are involved in mitochondrial energy metabolism (Wikipedia). Cardiolipin biosynthesis occurs mainly in the mitochondria, but there also exists an alternative synthesis route for CDP-diacylglycerol that takes place in the endoplasmic reticulum. This second route may supplement this pathway. All membrane-localized enzymes are coloured dark green in the image. First, dihydroxyacetone phosphate (or glycerone phosphate) from glycolysis is used by the cytosolic enzyme glycerol-3-phosphate dehydrogenase [NAD(+)] to synthesize sn-glycerol 3-phosphate. Second, the mitochondrial outer membrane enzyme glycerol-3-phosphate acyltransferase esterifies an acyl-group to the sn-1 position of sn-glycerol 3-phosphate to form 1-acyl-sn-glycerol 3-phosphate (lysophosphatidic acid or LPA). Third, the enzyme 1-acyl-sn-glycerol-3-phosphate acyltransferase converts LPA into phosphatidic acid (PA or 1,2-diacyl-sn-glycerol 3-phosphate) by esterifying an acyl-group to the sn-2 position of the glycerol backbone. PA is then transferred to the inner mitochondrial membrane to continue cardiolipin synthesis. Fourth, magnesium-dependent phosphatidate cytidylyltransferase catalyzes the conversion of PA into CDP-diacylglycerol. Fifth, CDP-diacylglycerol--glycerol-3-phosphate 3-phosphatidyltransferase synthesizes phosphatidylglycerophosphate (PGP). Sixth, phosphatidylglycerophosphatase and protein-tyrosine phosphatase dephosphorylates PGP to form phosphatidylglycerol (PG). Last, cardiolipin synthase catalyzes the synthesis of cardiolipin by transferring a phosphatidyl group from a second CDP-diacylglycerol to PG. It requires a divalent metal cation cofactor.

References
PMID 3027100, PMID 3755721, PMID 3015943, PMID 1721057, PMID 16682971, PMID 16141072